SRR9205890.asm1 (Gibbons-Lab/2021_microbiome_course_data): Other Amino Acid Metabolism
Organism: an organism or community that the file does not name
3 reactions and 2 genes.
The model file names no subsystems; reactions are grouped by the subsystem or pathway that their identifiers have in BiGG, VMH, KEGG or MetaCyc, so a group may be only a fragment of its pathway.

1. Amidase, EC 3.5.1.4
   Acetamide + H2O -> Acetate + Ammonium  (cytosol)
   Genes: k141_26_504

2. Choline dehydrogenase, EC 1.1.1.1
   Choline + NAD+ -> Betaine aldehyde + H+ + NADH  (cytosol)
   Genes: k141_35_286

3. NH4OH dissociation
   H+ + Ammonium hydroxide <-> H2O + Ammonium  (cytosol)

Genes: k141_26_504, k141_35_286